AGORA2 Clostridium botulinum NCTC 2916: genome-scale metabolic model of Clostridium botulinum NCTC 2916 (version 2.01)
AGORA2 reconstructs the metabolism of human-associated microbes: drafts from KBase/ModelSEED refined with the DEMETER pipeline (Heinken et al. 2023, PMID 36658342).

The model has 1618 reactions, 1584 metabolites and 1135 genes. Metabolites by compartment: cytosol 1421, extracellular space 163.

Subsystems (reactions, genes):
- Glycerophospholipid metabolism: 201, 64
- Exchange/demand reaction: 175, 132
- Transport, extracellular: 170, 153
- Fatty acid synthesis: 107, 8
- Cell wall biosynthesis: 63, 37
- Nucleotide interconversion: 51, 58
- Xenobiotics metabolism: 47, 29
- Glycolysis/gluconeogenesis: 34, 56
- Arginine and proline metabolism: 32, 58
- Vitamin B12 metabolism: 29, 19
- Folate metabolism: 26, 25
- Methionine and cysteine metabolism: 23, 27
- Pyrimidine synthesis: 23, 38
- Starch and sucrose metabolism: 21, 14
- Pyruvate metabolism: 21, 37
- Glycine, serine, alanine, and threonine metabolism: 21, 39
- Phenylalanine metabolism: 19, 24
- NAD metabolism: 19, 20
- Ubiquinone and other terpenoid-quinone biosynthesis: 18, 1
- Purine catabolism: 18, 30
- Peptide metabolism: 18, 9
- Flavonoid, isoflavonoid, and polyphenol metabolism: 17, 16
- Pyrimidine catabolism: 17, 23
- Fatty acid oxidation: 16, 14
- Terpenoid backbone biosynthesis: 16, 15
- Aminosugar metabolism: 15, 31
- Histidine metabolism: 15, 27
- Vitamin B6 metabolism: 14, 15
- Pentose phosphate pathway: 14, 27
- Citric acid cycle: 13, 16
- Fructose and mannose metabolism: 13, 20
- Reactions with no subsystem: 13, 21
- Miscellaneous: 12, 18
- CoA synthesis: 11, 17
- Butanoate metabolism: 11, 16
- Tryptophan metabolism: 11, 9
- Valine, leucine, and isoleucine metabolism: 11, 10
- Lysine metabolism: 11, 13
- Purine synthesis: 11, 16
- Vitamin B2 metabolism: 11, 17
- Propanoate metabolism: 10, 19
- Tyrosine metabolism: 10, 28
- Alanine and aspartate metabolism: 10, 29
- Beta-alanine metabolism: 9, 18
- Thiamine metabolism: 9, 17
- Pentose and glucuronate interconversions: 8, 17
- Urea cycle: 8, 20
- Glutamate metabolism: 8, 21
- Heme synthesis: 7, 4
- Galactose metabolism: 7, 10
- Drug metabolism: 6, 8
- Glyoxylate and dicarboxylate metabolism: 6, 10
- Sulfur metabolism: 5, 17
- Glutathione metabolism: 5, 11
- Biotin metabolism: 5, 6
- Benzoate degradation: 5, 6
- Cholesterol metabolism: 5, 5
- O-glycan degradation: 5, 2
- Aminobenzoate degradation: 4, 7
- Nucleotide salvage pathway: 4, 10
- N-glycan degradation: 4, 2
- Others: 4, 6
- Nucleotide sugar metabolism: 4, 11
- Inositol phosphate metabolism: 4, 5
- Vitamin A metabolism: 4, 6
- Selenoamino acid metabolism: 4, 8
- Zeatin biosynthesis: 3, 3
- Fluorobenzoate degradation: 3, 1
- Plant polysaccharide degradation: 3, 5
- Sphingolipid metabolism: 3, 1
- Tetrahydrobiopterin metabolism: 3, 5
- Methane metabolism: 3, 2
- Xylene degradation: 3, 2
- Cyanoamino acid metabolism: 2, 7
- Tropane, piperidine and pyridine alkaloid biosynthesis: 2, 3
- Lipopolysaccharide biosynthesis: 2, 3
- Atrazine degradation: 2, 7
- Polyketide sugar unit biosynthesis: 2, 2
- Vitamin C metabolism: 2, 1
- Squalene and cholesterol synthesis: 2, 3
- Bile acid metabolism: 2, 22
- tRNA Charging: 2, 1
- Bile acid synthesis: 2, 5
- Biosynthesis of siderophore group nonribosomal peptides: 2, 3
- Taurine and hypotaurine metabolism: 2, 8
- Histone phosphorylation: 2, 4
- Limonene and pinene degradation: 2, 2
- Isoquinoline alkaloid biosynthesis: 2, 3
- ROS detoxification: 2, 7
- Steroid metabolism: 1, 1
- Polycyclic aromatic hydrocarbon degradation: 1, 1
- Indole alkaloid biosynthesis: 1, 1
- Caffeine metabolism: 1, 1
- Toluene degradation: 1, 1
- Nicotine degradation: 1, 1
- Ascorbate and aldarate metabolism: 1, 2
- Geraniol degradation: 1, 2
- Nitrogen metabolism: 1, 2
- Primary amine metabolism: 1, 3
- Chloroalkane and chloroalkene degradation: 1, 1
- Naphthalene degradation: 1, 2
- Oxalate metabolism: 1, 1
- Oxidative phosphorylation: 1, 2
- Lipoate metabolism: 1, 2
- Carbon fixation in photosynthetic organisms: 1, 3
- Unassigned: 1, 3